# Phosphotransferase system (PTS) - Burkholderia mallei 2000031063
KEGG pathway bmai02060
Organism: Burkholderia mallei 2000031063 (Prokaryotes > Bacteria > Betaproteobacteria > Burkholderia)
Projected from a reference pathway through KEGG orthologs, so not all of it need apply to this organism.
Class: Environmental Information Processing > Membrane transport

[Interactions and regulation (reference wiring, genes placed by orthology)]
- DM57_1866 [ptsI] activates DM57_1867 [ptsH] by phosphorylation.
- DM57_1867 [ptsH] activates DM57_1831 [nagE] and DM57_1868 [manXa] by phosphorylation.
- DM57_1868 [manXa] is linked to D-Mannose 6-phosphate (relation type not given).
- DM57_1831 [nagE] is linked to N-Acetyl-D-glucosamine 6-phosphate (relation type not given).
- DM57_1866 [ptsI] activates DM57_1830 [fruB]/DM57_1867 [ptsH] by phosphorylation.
- D-Mannose is linked to DM57_1868 [manXa] (relation type not given).
- N-Acetyl-D-glucosamine is linked to DM57_1831 [nagE] (relation type not given).
- Nitrogen is linked to DM57_1768 [ptsN] (relation type not given).

[Genes]
- DM57_1866: phosphoenolpyruvate-protein phosphotransferase [K08483; EC 2.7.3.9]
- DM57_1867: phosphocarrier protein HPr [K02784]
- DM57_1831: PTS N-acetyl-D-glucosamine transporter [K02804; EC 2.7.1.193]
- DM57_1868: PTS fructose transporter subunit IIA [K02793; EC 2.7.1.191]
- DM57_1830: PTS glucose transporter subunit IIA [K23993; EC 2.7.3.9, 2.7.1.202]
- DM57_1768: PTS sugar transporter subunit IIA [K02806; EC 2.7.1.-]
